# Metabolic pathways - Enterobacter dykesii (part 9 of 9)
KEGG pathway edy01100
Organism: Enterobacter dykesii (Prokaryotes > Bacteria > Enterobacteria > Enterobacter)
The steps and any description are KEGG's general ones. This genome's genes are matched to them by orthology.

Further reactions
- (S)-Lactaldehyde <=> Methylglyoxal. (S)-Lactaldehyde + NAD+ <=> Methylglyoxal + NADH + H+ (R10715, EC 1.1.1.6). Catalysed by glycerol dehydrogenase: F0320_21105.
- Arachidonate <=> Phosphatidylcholine. Phosphatidylcholine + H2O <=> 1-Acyl-sn-glycero-3-phosphocholine + Arachidonate (R01317, EC 3.1.1.4). Catalysed by phospholipase A1/A2: pldA.
- Nicotinamide-beta-riboside <=> Nicotinamide. Nicotinamide-beta-riboside + Orthophosphate <=> Nicotinamide + alpha-D-Ribose 1-phosphate (R02294, EC 2.4.2.1). Catalysed by purine-nucleoside phosphorylase: deoD.
- Nicotinamide-beta-riboside <=> Nicotinamide D-ribonucleotide. Nicotinamide D-ribonucleotide + H2O <=> Nicotinamide-beta-riboside + Orthophosphate (R02323, EC 3.1.3.5). Catalysed by 5'-nucleotidase: nagD; 5'/3'-nucleotidase: surE; 5'-nucleotidase / UDP-sugar diphosphatase: ushA.
- Nicotinamide D-ribonucleotide <=> NAD+. NAD+ + H2O <=> AMP + Nicotinamide D-ribonucleotide (R00103, EC 3.6.1.22, 3.6.1.9). Catalysed by NAD+ diphosphatase: nudC; nucleoside triphosphate diphosphatase: mazG.
- Nicotinamide D-ribonucleotide <=> NAD+. ATP + Nicotinamide D-ribonucleotide <=> Diphosphate + NAD+ (R00137, EC 2.7.7.1, 2.7.7.18). Catalysed by nicotinate-nucleotide adenylyltransferase: nadD; HTH-type transcriptional regulator, transcriptional repressor of NAD biosynthesis genes: F0320_01420, nadR.
- Nicotinamide D-ribonucleotide <=> Nicotinate D-ribonucleotide. Nicotinamide D-ribonucleotide + H2O <=> Nicotinate D-ribonucleotide + Ammonia (R02322, EC 3.5.1.42). Catalysed by nicotinamide-nucleotide amidase: pncC (F0320_16905).
- Nicotinamide-beta-riboside <=> Nicotinamide D-ribonucleotide. ATP + Nicotinamide-beta-riboside <=> ADP + Nicotinamide D-ribonucleotide (R02324, EC 2.7.1.22). Catalysed by HTH-type transcriptional regulator, transcriptional repressor of NAD biosynthesis genes: F0320_01420, nadR.
- L-Rhamnose <=> L-Rhamnulose (R02437, EC 5.3.1.14). Catalysed by L-rhamnose isomerase: rhaA (F0320_21310).
- L-Rhamnulose <=> L-Rhamnulose 1-phosphate. ATP + L-Rhamnulose <=> ADP + L-Rhamnulose 1-phosphate (R03014, EC 2.7.1.5). Catalysed by rhamnulokinase: rhaB.
- L-Rhamnulose 1-phosphate <=> Glycerone phosphate. L-Rhamnulose 1-phosphate <=> Glycerone phosphate + (S)-Lactaldehyde (R02263, EC 4.1.2.19). Catalysed by rhamnulose-1-phosphate aldolase: rhaD.
- Deoxycytidine <=> Deoxyuridine. Deoxycytidine + H2O <=> Deoxyuridine + Ammonia (R02485, EC 3.5.4.5). Catalysed by cytidine deaminase: cdd.
- Deoxyuridine <=> dUMP. ATP + Deoxyuridine <=> ADP + dUMP (R02099, EC 2.7.1.21). Catalysed by thymidine kinase: tdk.
- Deoxyuridine <=> dUMP. dUMP + H2O <=> Deoxyuridine + Orthophosphate (R02102, EC 3.1.3.5, 3.1.3.89, 3.1.3.-). Catalysed by 5'-nucleotidase: nagD; 5'/3'-nucleotidase: surE; 5'-deoxynucleotidase: yfbR; pyrimidine 5'-nucleotidase: yjjG; 5'-nucleotidase / UDP-sugar diphosphatase: ushA.
- Deoxyuridine <=> Uracil. Deoxyuridine + Orthophosphate <=> Uracil + 2-Deoxy-D-ribose 1-phosphate (R02484, EC 2.4.2.3, 2.4.2.4, 2.4.2.1). Catalysed by uridine phosphorylase: udp; thymidine phosphorylase: deoA; purine-nucleoside phosphorylase: deoD.
- (R)-Lactaldehyde <=> Methylglyoxal. (R)-Lactaldehyde + NAD+ <=> Methylglyoxal + NADH + H+ (R02527, EC 1.1.1.79). Catalysed by glyoxylate/hydroxypyruvate reductase: ghrA.
- (R)-S-Lactoylglutathione <=> Methylglyoxal. (R)-S-Lactoylglutathione <=> Glutathione + Methylglyoxal (R02530, EC 4.4.1.5). Catalysed by lactoylglutathione lyase: F0320_02505, gloA (F0320_09045).
- Mannitol <=> D-Mannitol 1-phosphate. Protein N(pi)-phospho-L-histidine + Mannitol <=> Protein histidine + D-Mannitol 1-phosphate (R02704, EC 2.7.1.197). Catalysed by mannitol PTS system EIICBA or EIICB component: F0320_00635.
- beta-D-Fructose 6-phosphate <=> alpha-D-Glucose 6-phosphate. alpha-D-Glucose 6-phosphate <=> beta-D-Fructose 6-phosphate (R02740, EC 5.3.1.9). Catalysed by glucose-6-phosphate isomerase: pgi.
- 2-Deoxy-D-ribose 1-phosphate <=> 2-Deoxy-D-ribose 5-phosphate (R02749, EC 5.4.2.7). Catalysed by phosphopentomutase: deoB.
- 2-Deoxy-D-ribose 5-phosphate <=> D-Glyceraldehyde 3-phosphate. 2-Deoxy-D-ribose 5-phosphate <=> D-Glyceraldehyde 3-phosphate + Acetaldehyde (R01066, EC 4.1.2.4). Catalysed by deoxyribose-phosphate aldolase: deoC (F0320_02855).
- 2-Deoxy-D-ribose 5-phosphate <=> Deoxyribose. 2-Deoxy-D-ribose 5-phosphate + ADP <=> Deoxyribose + ATP (R02750, EC 2.7.1.15). Catalysed by ribokinase: rbsK.
- 3-Oxoacyl-[acyl-carrier protein] <=> (3R)-3-Hydroxyacyl-[acyl-carrier protein]. (3R)-3-Hydroxyacyl-[acyl-carrier protein] + NADP+ <=> 3-Oxoacyl-[acyl-carrier protein] + NADPH + H+ (R02767, EC 1.1.1.100). Catalysed by 3-oxoacyl-[acyl-carrier protein] reductase: fabG, F0320_20270.
- (3R)-3-Hydroxyacyl-[acyl-carrier protein] <=> trans-2,3-Dehydroacyl-[acyl-carrier protein]. (3R)-3-Hydroxyacyl-[acyl-carrier protein] <=> trans-2,3-Dehydroacyl-[acyl-carrier protein] + H2O (R10208, EC 4.2.1.59). Catalysed by 3-hydroxyacyl-[acyl-carrier protein] dehydratase / trans-2-decenoyl-[acyl-carrier protein] isomerase: fabA; 3-hydroxyacyl-[acyl-carrier-protein] dehydratase: fabZ.
- UDP-N-acetylmuramoyl-L-alanine <=> UDP-N-acetylmuramoyl-L-alanyl-D-glutamate. ATP + UDP-N-acetylmuramoyl-L-alanine + D-Glutamate <=> ADP + Orthophosphate + UDP-N-acetylmuramoyl-L-alanyl-D-glutamate (R02783, EC 6.3.2.9). Catalysed by UDP-N-acetylmuramoylalanine--D-glutamate ligase: murD (F0320_03285).
- UDP-N-acetylmuramoyl-L-alanyl-gamma-D-glutamyl-L-lysine <=> UDPMurNAc(oyl-L-Ala-D-gamma-Glu-L-Lys-D-Ala-D-Ala). ATP + UDP-N-acetylmuramoyl-L-alanyl-gamma-D-glutamyl-L-lysine + D-Alanyl-D-alanine <=> ADP + Orthophosphate + UDPMurNAc(oyl-L-Ala-D-gamma-Glu-L-Lys-D-Ala-D-Ala) (R04573, EC 6.3.2.10). Catalysed by UDP-N-acetylmuramoyl-tripeptide--D-alanyl-D-alanine ligase: murF.
- UDPMurNAc(oyl-L-Ala-D-gamma-Glu-L-Lys-D-Ala-D-Ala) <=> MurAc(oyl-L-Ala-D-gamma-Glu-L-Lys-D-Ala-D-Ala)-diphospho-undecaprenol. UDPMurNAc(oyl-L-Ala-D-gamma-Glu-L-Lys-D-Ala-D-Ala) + di-trans,poly-cis-Undecaprenyl phosphate <=> UMP + MurAc(oyl-L-Ala-D-gamma-Glu-L-Lys-D-Ala-D-Ala)-diphospho-undecaprenol (R05629, EC 2.7.8.13). Catalysed by phospho-N-acetylmuramoyl-pentapeptide-transferase: mraY.
- MurAc(oyl-L-Ala-D-gamma-Glu-L-Lys-D-Ala-D-Ala)-diphospho-undecaprenol <=> Undecaprenyl-diphospho-N-acetylmuramoyl-(N-acetylglucosamine)-L-alanyl-gamma-D-glutamyl-L-lysyl-D-alanyl-D-alanine. MurAc(oyl-L-Ala-D-gamma-Glu-L-Lys-D-Ala-D-Ala)-diphospho-undecaprenol + UDP-N-acetyl-alpha-D-glucosamine <=> Undecaprenyl-diphospho-N-acetylmuramoyl-(N-acetylglucosamine)-L-alanyl-gamma-D-glutamyl-L-lysyl-D-alanyl-D-alanine + UDP (R05662, EC 2.4.1.227). Catalysed by UDP-N-acetylglucosamine--N-acetylmuramyl-(pentapeptide) pyrophosphoryl-undecaprenol N-acetylglucosamine transferase: murG.
- XTP <=> Xanthosine 5'-phosphate. XTP + H2O <=> Xanthosine 5'-phosphate + Diphosphate (R02720, EC 3.6.1.66). Catalysed by XTP/dITP diphosphohydrolase: F0320_17915.
- Pantetheine <=> Pantetheine 4'-phosphate. ATP + Pantetheine <=> ADP + Pantetheine 4'-phosphate (R02971, EC 2.7.1.33). Catalysed by type I pantothenate kinase: coaA.
- UDP-N-acetylmuramoyl-L-alanine <=> UDP-N-acetylmuramate. ATP + UDP-N-acetylmuramate + L-Alanine <=> ADP + Orthophosphate + UDP-N-acetylmuramoyl-L-alanine (R03193, EC 6.3.2.8). Catalysed by UDP-N-acetylmuramate--alanine ligase: murC (F0320_03300).
- O-Acetyl-L-homoserine <=> L-Cystathionine. O-Acetyl-L-homoserine + L-Cysteine <=> L-Cystathionine + Acetate (R03217, EC 2.5.1.48). Catalysed by cystathionine gamma-synthase: metB.
- 4-Trimethylammoniobutanal <=> 4-Trimethylammoniobutanoate. 4-Trimethylammoniobutanal + NAD+ + H2O <=> 4-Trimethylammoniobutanoate + NADH + H+ (R03283, EC 1.2.1.3). Catalysed by aldehyde dehydrogenase (NAD+): F0320_02560.
- 3-Hydroxyphenylacetate <=> 3,4-Dihydroxyphenylacetate. 3-Hydroxyphenylacetate + Oxygen + NADH + H+ <=> 3,4-Dihydroxyphenylacetate + NAD+ + H2O (R03299, EC 1.14.14.9). Catalysed by 4-hydroxyphenylacetate 3-monooxygenase: hpaB; flavin reductase (NADH): F0320_02640.
- 2',3'-Cyclic AMP <=> 3'-AMP. 2',3'-Cyclic AMP + H2O <=> 3'-AMP (R03537, EC 3.1.4.16). Catalysed by 2',3'-cyclic-nucleotide 2'-phosphodiesterase / 3'-nucleotidase: F0320_02105.
- 3'-AMP <=> Adenosine. 3'-AMP + H2O <=> Adenosine + Orthophosphate (R01562, EC 3.1.3.6). Catalysed by 2',3'-cyclic-nucleotide 2'-phosphodiesterase / 3'-nucleotidase: F0320_02105; 5'/3'-nucleotidase: surE.
- 2',3'-Cyclic UMP <=> 3'-UMP. 2',3'-Cyclic UMP + H2O <=> 3'-UMP (R03538, EC 3.1.4.16). Catalysed by 2',3'-cyclic-nucleotide 2'-phosphodiesterase / 3'-nucleotidase: F0320_02105.
- 3'-UMP <=> Uridine. 3'-UMP + H2O <=> Uridine + Orthophosphate (R01877, EC 3.1.3.6). Catalysed by 2',3'-cyclic-nucleotide 2'-phosphodiesterase / 3'-nucleotidase: F0320_02105; 5'/3'-nucleotidase: surE.
- Carbamate <=> Carbamoyl phosphate. ATP + Carbamate <=> ADP + Carbamoyl phosphate (R01395, EC 2.7.2.2, 6.3.5.5). Catalysed by carbamate kinase: arcC, F0320_16705; carbamoyl-phosphate synthase large subunit: carB; carbamoyl-phosphate synthase small subunit: carA.
- L-Selenocysteine <=> L-Alanine + Hydrogen selenide. L-Selenocysteine + Reduced acceptor <=> Hydrogen selenide + L-Alanine + Acceptor (R03599, EC 4.4.1.16). Catalysed by cysteine desulfurase / selenocysteine lyase: sufS (F0320_08875).
- Hydrogen selenide <=> Selenophosphoric acid. ATP + Hydrogen selenide + H2O <=> AMP + Selenophosphoric acid + Orthophosphate (R03595, EC 2.7.9.3). Catalysed by selenide, water dikinase: selD (F0320_08475).
- Selenophosphoric acid <=> L-Selenocysteinyl-tRNA(Sec). L-Seryl-tRNA(Sec) + Selenophosphoric acid <=> L-Selenocysteinyl-tRNA(Sec) + Orthophosphate (R08219, EC 2.9.1.1). Catalysed by L-seryl-tRNA(Ser) seleniumtransferase: selA (F0320_00655), F0320_02270.
- Linoleate <=> Phosphatidylcholine. Phosphatidylcholine + H2O <=> 1-Acyl-sn-glycero-3-phosphocholine + Linoleate (R07064, EC 3.1.1.4). Catalysed by phospholipase A1/A2: pldA.
- Glutaminyl-tRNA <=> L-Glutamine. ATP + L-Glutamine + tRNA(Gln) <=> AMP + Diphosphate + Glutaminyl-tRNA (R03652, EC 6.1.1.18). Catalysed by glutaminyl-tRNA synthetase: glnS (F0320_05750).
- Aminoacetone <=> Methylglyoxal. Aminoacetone + H2O + Oxygen <=> Methylglyoxal + Ammonia + Hydrogen peroxide (R02529, EC 1.4.3.21). Catalysed by primary-amine oxidase: tynA.
- Phylloquinone <=> Phylloquinol. Phylloquinone + NADH + H+ <=> Phylloquinol + NAD+ (R03816, EC 1.6.5.2). Catalysed by NAD(P)H dehydrogenase (quinone): F0320_10155; NAD(P)H dehydrogenase (quinone): wrbA; NAD(P)H dehydrogenase (quinone): F0320_02095.
- 2',3'-Cyclic CMP <=> 3'-CMP. 2',3'-Cyclic CMP + H2O <=> 3'-CMP (R03929, EC 3.1.4.16). Catalysed by 2',3'-cyclic-nucleotide 2'-phosphodiesterase / 3'-nucleotidase: F0320_02105.
- 3'-CMP <=> Cytidine. 3'-CMP + H2O <=> Cytidine + Orthophosphate (R02370, EC 3.1.3.6). Catalysed by 2',3'-cyclic-nucleotide 2'-phosphodiesterase / 3'-nucleotidase: F0320_02105; 5'/3'-nucleotidase: surE.
- 3-Hydroxyisovaleryl-CoA <=> 3-Methylcrotonyl-CoA. 3-Hydroxyisovaleryl-CoA <=> 3-Methylcrotonyl-CoA + H2O (R04137, EC 4.2.1.17). Catalysed by enoyl-CoA hydratase: F0320_10060; 3-hydroxyacyl-CoA dehydrogenase / enoyl-CoA hydratase / 3-hydroxybutyryl-CoA epimerase: fadJ; 3-hydroxyacyl-CoA dehydrogenase / enoyl-CoA hydratase / 3-hydroxybutyryl-CoA epimerase / enoyl-CoA isomerase: fadB.
- Globoside <=> alpha-D-Galactosyl-(1->4)-beta-D-galactosyl-(1->4)-beta-D-glucosyl-(1<->1)-ceramide. alpha-D-Galactosyl-(1->4)-beta-D-galactosyl-(1->4)-beta-D-glucosyl-(1<->1)-ceramide + N-Acetyl-D-galactosamine <=> Globoside + H2O (R04184, EC 3.2.1.52). Catalysed by hexosaminidase: F0320_02320.
- alpha-D-Galactosyl-(1->4)-beta-D-galactosyl-(1->4)-beta-D-glucosyl-(1<->1)-ceramide <=> Lactosylceramide. alpha-D-Galactosyl-(1->4)-beta-D-galactosyl-(1->4)-beta-D-glucosyl-(1<->1)-ceramide + H2O <=> D-Galactose + Lactosylceramide (R03618, EC 3.2.1.22). Catalysed by alpha-galactosidase: F0320_21335.
- (2S,3S)-3-Hydroxy-2-methylbutanoyl-CoA <=> 2-Methylacetoacetyl-CoA. (2S,3S)-3-Hydroxy-2-methylbutanoyl-CoA + NAD+ <=> 2-Methylacetoacetyl-CoA + NADH + H+ (R04203, EC 1.1.1.35). Catalysed by 3-hydroxyacyl-CoA dehydrogenase / enoyl-CoA hydratase / 3-hydroxybutyryl-CoA epimerase: fadJ; 3-hydroxyacyl-CoA dehydrogenase / enoyl-CoA hydratase / 3-hydroxybutyryl-CoA epimerase / enoyl-CoA isomerase: fadB.
- (2S,3S)-3-Hydroxy-2-methylbutanoyl-CoA <=> 2-Methylbut-2-enoyl-CoA. (2S,3S)-3-Hydroxy-2-methylbutanoyl-CoA <=> 2-Methylbut-2-enoyl-CoA + H2O (R04204, EC 4.2.1.17). Catalysed by enoyl-CoA hydratase: F0320_10060; 3-hydroxyacyl-CoA dehydrogenase / enoyl-CoA hydratase / 3-hydroxybutyryl-CoA epimerase: fadJ; 3-hydroxyacyl-CoA dehydrogenase / enoyl-CoA hydratase / 3-hydroxybutyryl-CoA epimerase / enoyl-CoA isomerase: fadB.
- N-Acetyl-D-galactosaminyl-(N-acetylneuraminyl)-D-galactosyl-D-glucosylceramide <=> GM3. N-Acetyl-D-galactosaminyl-(N-acetylneuraminyl)-D-galactosyl-D-glucosylceramide + H2O <=> GM3 + N-Acetyl-D-galactosamine (R04586, EC 3.2.1.52). Catalysed by hexosaminidase: F0320_02320.
- 5-Hydroxyindoleacetaldehyde <=> 5-Hydroxyindoleacetate. 5-Hydroxyindoleacetaldehyde + NAD+ + H2O <=> 5-Hydroxyindoleacetate + H+ + NADH (R04903, EC 1.2.1.3). Catalysed by aldehyde dehydrogenase (NAD+): F0320_02560.
- Se-Methyl-L-selenocysteine <=> Methaneselenol. Se-Methyl-L-selenocysteine + H2O <=> Pyruvate + Ammonia + Methaneselenol (R09366, EC 4.4.1.1). Catalysed by cystathionine gamma-lyase: F0320_08900.
- L-Selenocysteine <=> L-Selenocystathionine. O-Phosphorylhomoserine + L-Selenocysteine <=> L-Selenocystathionine + Orthophosphate (R04944, EC 2.5.1.48). Catalysed by cystathionine gamma-synthase: metB.
- L-Selenocystathionine <=> Selenohomocysteine. L-Selenocystathionine + H2O <=> Selenohomocysteine + Ammonia + Pyruvate (R04941, EC 4.4.1.13). Catalysed by cysteine-S-conjugate beta-lyase: metC; cysteine-S-conjugate beta-lyase: F0320_09205.
- Selenohomocysteine <=> L-Selenomethionine. Selenohomocysteine + 5-Methyltetrahydropteroyltri-L-glutamate <=> L-Selenomethionine + Tetrahydropteroyltri-L-glutamate (R09365, EC 2.1.1.13, 2.1.1.14). Catalysed by 5-methyltetrahydrofolate--homocysteine methyltransferase: metH; 5-methyltetrahydropteroyltriglutamate--homocysteine methyltransferase: F0320_10285, metE.
- L-Selenomethionine <=> Methaneselenol. L-Selenomethionine + H2O <=> Methaneselenol + Ammonia + 2-Oxobutanoate (R04770, EC 4.4.1.1). Catalysed by cystathionine gamma-lyase: F0320_08900.
- L-Selenomethionine <=> Selenomethionyl-tRNA(Met). ATP + L-Selenomethionine + tRNA(Met) <=> AMP + Diphosphate + Selenomethionyl-tRNA(Met) (R04773, EC 6.1.1.10). Catalysed by methionyl-tRNA synthetase: metG (F0320_14460).
- L-Selenocysteine <=> L-Selenocystathionine. O-Succinyl-L-homoserine + L-Selenocysteine <=> L-Selenocystathionine + Succinate (R04946, EC 2.5.1.48). Catalysed by cystathionine gamma-synthase: metB.
- GA2 <=> Lactosylceramide. GA2 + H2O <=> Lactosylceramide + N-Acetyl-D-galactosamine (R03492, EC 3.2.1.52). Catalysed by hexosaminidase: F0320_02320.
- 2',3'-Cyclic GMP <=> Guanosine 3'-phosphate. 2',3'-Cyclic GMP + H2O <=> Guanosine 3'-phosphate (R05135, EC 3.1.4.16). Catalysed by 2',3'-cyclic-nucleotide 2'-phosphodiesterase / 3'-nucleotidase: F0320_02105.
- Guanosine 3'-phosphate <=> Guanosine. Guanosine 3'-phosphate + H2O <=> Guanosine + Orthophosphate (R02148, EC 3.1.3.6). Catalysed by 2',3'-cyclic-nucleotide 2'-phosphodiesterase / 3'-nucleotidase: F0320_02105; 5'/3'-nucleotidase: surE.
- trans-3-Chloroacrylic acid <=> trans-3-Chloroallyl aldehyde. trans-3-Chloroallyl aldehyde + H2O <=> trans-3-Chloroacrylic acid + 2 H+ (R05237, EC 1.2.1.3). Catalysed by aldehyde dehydrogenase (NAD+): F0320_02560.
- trans-3-Chloroallyl aldehyde <=> trans-3-Chloro-2-propene-1-ol. trans-3-Chloro-2-propene-1-ol + NAD+ <=> trans-3-Chloroallyl aldehyde + NADH + H+ (R05233, EC 1.1.1.1). Catalysed by S-(hydroxymethyl)glutathione dehydrogenase / alcohol dehydrogenase: F0320_10420; acetaldehyde dehydrogenase / alcohol dehydrogenase: adhE; alcohol dehydrogenase, propanol-preferring: adhP; alcohol dehydrogenase: fucO.
- cis-3-Chloroacrylic acid <=> cis-3-Chloroallyl aldehyde. cis-3-Chloroallyl aldehyde + H2O <=> cis-3-Chloroacrylic acid + 2 H+ (R05238, EC 1.2.1.3). Catalysed by aldehyde dehydrogenase (NAD+): F0320_02560.
- cis-3-Chloroallyl aldehyde <=> cis-3-Chloro-2-propene-1-ol. cis-3-Chloro-2-propene-1-ol + NAD+ <=> cis-3-Chloroallyl aldehyde + NADH + H+ (R05234, EC 1.1.1.1). Catalysed by S-(hydroxymethyl)glutathione dehydrogenase / alcohol dehydrogenase: F0320_10420; acetaldehyde dehydrogenase / alcohol dehydrogenase: adhE; alcohol dehydrogenase, propanol-preferring: adhP; alcohol dehydrogenase: fucO.
- Chloroacetic acid <=> Chloroacetaldehyde. Chloroacetaldehyde + NAD+ + H2O <=> Chloroacetic acid + NADH + H+ (R05286, EC 1.2.1.3). Catalysed by aldehyde dehydrogenase (NAD+): F0320_02560.
- cis-2-Chloro-4-carboxymethylenebut-2-en-1,4-olide <=> 2-Chloromaleylacetate. cis-2-Chloro-4-carboxymethylenebut-2-en-1,4-olide + H2O <=> 2-Chloromaleylacetate (R05511, EC 3.1.1.45). Catalysed by carboxymethylenebutenolidase: F0320_20685.
- D-Galactarate <=> 5-Dehydro-4-deoxy-D-glucarate. D-Galactarate <=> 5-Dehydro-4-deoxy-D-glucarate + H2O (R05608, EC 4.2.1.42). Catalysed by galactarate dehydratase: garD (F0320_18835).
- Reduced riboflavin <=> Riboflavin. Reduced riboflavin + NADP+ <=> Riboflavin + NADPH + H+ (R05707, EC 1.5.1.41). Catalysed by NAD(P)H-flavin reductase: fre.
- D-Sorbitol <=> Sorbitol 6-phosphate. Protein N(pi)-phospho-L-histidine + D-Sorbitol <=> Protein histidine + Sorbitol 6-phosphate (R05820, EC 2.7.1.198). Catalysed by glucitol/sorbitol PTS system EIIA component: srlB (F0320_16940); glucitol/sorbitol PTS system EIIB component: F0320_16935; glucitol/sorbitol PTS system EIIC component: srlA (F0320_16930).
- Sorbitol 6-phosphate <=> D-Fructose 6-phosphate. Sorbitol 6-phosphate + NAD+ <=> D-Fructose 6-phosphate + NADH + H+ (R07133, EC 1.1.1.140). Catalysed by sorbitol-6-phosphate 2-dehydrogenase: srlD (F0320_16945).
- L-Allothreonine <=> Glycine. L-Allothreonine <=> Glycine + Acetaldehyde (R06171, EC 4.1.2.48). Catalysed by threonine aldolase: ltaE.
- 1-(1-Alkenyl)-sn-glycero-3-phosphoethanolamine <=> O-1-Alk-1-enyl-2-acyl-sn-glycero-3-phosphoethanolamine. O-1-Alk-1-enyl-2-acyl-sn-glycero-3-phosphoethanolamine + H2O <=> 1-(1-Alkenyl)-sn-glycero-3-phosphoethanolamine + Carboxylate (R07379, EC 3.1.1.4). Catalysed by phospholipase A1/A2: pldA.
- (R)-Lipoate <=> Lipoyl-AMP. ATP + (R)-Lipoate <=> Diphosphate + Lipoyl-AMP (R07770, EC 6.3.1.20). Catalysed by lipoate---protein ligase: lplA.
- 4-Fluoromuconolactone <=> 2-Maleylacetate. 4-Fluoromuconolactone + H2O <=> 2-Maleylacetate + Hydrofluoric acid (R08121, EC 3.1.1.45). Catalysed by carboxymethylenebutenolidase: F0320_20685.
- N-Acetyl-D-galactosamine <=> N-Acetyl-D-galactosamine 6-phosphate. N-Acetyl-D-galactosamine + Protein N(pi)-phospho-L-histidine <=> N-Acetyl-D-galactosamine 6-phosphate + Protein histidine (R08366, EC 2.7.1.-). Catalysed by N-acetylgalactosamine PTS system EIIA component: agaF (F0320_18865); N-acetylgalactosamine PTS system EIIB component: agaV (F0320_18850); N-acetylgalactosamine PTS system EIIC component: agaW (F0320_18855); N-acetylgalactosamine PTS system EIID component: agaE (F0320_18860).
- N-Acetyl-D-galactosamine 6-phosphate <=> D-Galactosamine 6-phosphate. N-Acetyl-D-galactosamine 6-phosphate + H2O <=> D-Galactosamine 6-phosphate + Acetate (R05168, EC 3.5.1.-). Catalysed by N-acetylgalactosamine-6-phosphate deacetylase: nagA (F0320_18870).
- D-Galactosamine <=> D-Galactosamine 6-phosphate. D-Galactosamine + Protein N(pi)-phospho-L-histidine <=> D-Galactosamine 6-phosphate + Protein histidine (R08367, EC 2.7.1.-). Catalysed by N-acetylgalactosamine PTS system EIIA component: agaF.
- FADH2 <=> FAD. FADH2 + NAD+ <=> FAD + NADH + H+ (R09748, EC 1.5.1.36). Catalysed by flavin reductase (NADH): F0320_02640.
- Reduced riboflavin <=> Riboflavin. Reduced riboflavin + NAD+ <=> Riboflavin + NADH + H+ (R09750, EC 1.5.1.36, 1.5.1.41). Catalysed by flavin reductase (NADH): F0320_02640; NAD(P)H-flavin reductase: fre.
- 1D-chiro-Inositol <=> 1-Keto-D-chiro-inositol. 1D-chiro-Inositol + NAD+ <=> 1-Keto-D-chiro-inositol + NADH + H+ (R09951, EC 1.1.1.369). Catalysed by myo-inositol 2-dehydrogenase / D-chiro-inositol 1-dehydrogenase: iolG.
- Linamarin <=> Acetone cyanohydrin. Linamarin + H2O <=> Acetone cyanohydrin + beta-D-Glucose (R10040, EC 3.2.1.21). Catalysed by beta-glucosidase: bglX.
- Biotin sulfoxide <=> Biotin. Biotin sulfoxide + NADPH + H+ <=> Biotin + NADP+ + H2O (R10127, EC 1.-.-.-). Catalysed by biotin/methionine sulfoxide reductase: F0320_00825.
- Propane-1,2-diol <=> Hydroxyacetone. Propane-1,2-diol + NAD+ <=> Hydroxyacetone + NADH + H+ (R10717, EC 1.1.1.6). Catalysed by glycerol dehydrogenase: F0320_21105.
- L-Allothreonine <=> L-2-Amino-3-oxobutanoic acid. L-Allothreonine + NADP+ <=> L-2-Amino-3-oxobutanoic acid + NADPH + H+ (R10851, EC 1.1.1.381). Catalysed by 3-hydroxy acid dehydrogenase / malonic semialdehyde reductase: ydfG.
- (S)-2-Aminobutanoate <=> 2-Oxobutanoate. (S)-2-Aminobutanoate + 2-Oxoglutarate <=> 2-Oxobutanoate + L-Glutamate (R10991, EC 2.6.1.42). Catalysed by branched-chain amino acid aminotransferase: ilvE.
- (S)-2-Aminobutanoate <=> gamma-L-Glutamyl-L-2-aminobutyrate. ATP + L-Glutamate + (S)-2-Aminobutanoate <=> ADP + Orthophosphate + gamma-L-Glutamyl-L-2-aminobutyrate (R10993, EC 6.3.2.2). Catalysed by glutamate---cysteine ligase: gshA.
- gamma-L-Glutamyl-L-2-aminobutyrate <=> Ophthalmate. ATP + gamma-L-Glutamyl-L-2-aminobutyrate + Glycine <=> ADP + Orthophosphate + Ophthalmate (R10994, EC 6.3.2.3). Catalysed by glutathione synthase: gshB.
- (R)-Lipoate <=> Enzyme N6-(lipoyl)lysine. ATP + (R)-Lipoate + [Lipoyl-carrier protein]-L-lysine <=> Protein N6-(lipoyl)lysine + AMP + Diphosphate (R11143, EC 6.3.1.20). Catalysed by lipoate---protein ligase: lplA.
- Oxamate <=> Oxalate. Oxamate + H2O <=> Oxalate + Ammonia (R11617, EC 3.5.1.126). Catalysed by oxamate amidohydrolase: hpxW (F0320_07440).
- H. pylori KDO2-lipid IVA <=> Stearoyl-KDO2-lipid IVA. Octadecanoyl-[acyl-carrier protein] + H. pylori KDO2-lipid IVA <=> Stearoyl-KDO2-lipid IVA + Acyl-carrier protein (R12193, EC 2.3.1.-). Catalysed by Kdo2-lipid IVA lauroyltransferase/acyltransferase: F0320_07725, F0320_11385.
- Acyl-[acyl-carrier protein] <=> Acyl phosphate. Acyl-[acyl-carrier protein] + Orthophosphate <=> Acyl phosphate + Acyl-carrier protein (R12240, EC 2.3.1.274). Catalysed by phosphate acyltransferase: plsX (F0320_07905).
- (R)-Lipoate <=> Lipoylprotein. ATP + (R)-Lipoate + Glycine cleavage system H <=> Lipoylprotein + AMP + Diphosphate (R12433, EC 6.3.1.20). Catalysed by lipoate---protein ligase: lplA.
- Dihydrolipoate <=> Dihydrolipoyl-AMP. ATP + Dihydrolipoate <=> Dihydrolipoyl-AMP + Diphosphate (R12434). Catalysed by lipoate---protein ligase: lplA.
- Daidzin <=> Daidzein. Daidzin + H2O <=> Daidzein + beta-D-Glucose (R13051, EC 3.2.1.21). Catalysed by beta-glucosidase: bglX.
- Acyl-[acyl-carrier protein] + Malonyl-[acyl-carrier protein] <=> 3-Oxoacyl-[acyl-carrier protein] + CO2 + Acyl-carrier protein (R02768, EC 2.3.1.179, 2.3.1.41). Catalysed by 3-oxoacyl-[acyl-carrier-protein] synthase I: fabB, F0320_20260; 3-oxoacyl-[acyl-carrier-protein] synthase II: fabF, F0320_20275.

Other genes on the map
- cydX (F0320_05930): (GenBank) cytochrome bd-I oxidase subunit CydX [K00424; EC 7.1.1.7]
- atpB (F0320_21625): (GenBank) F0F1 ATP synthase subunit A [K02108]
- atpF (F0320_21635): (GenBank) F0F1 ATP synthase subunit B [K02109]
- atpE (F0320_21630): (GenBank) F0F1 ATP synthase subunit C [K02110]
- atpA (F0320_21645): (GenBank) F0F1 ATP synthase subunit alpha [K02111; EC 7.1.2.2, 7.2.2.1]
- atpD (F0320_21655): (GenBank) F0F1 ATP synthase subunit beta [K02112; EC 7.1.2.2, 7.2.2.1]
- atpH (F0320_21640): (GenBank) F0F1 ATP synthase subunit delta [K02113]
- F0320_21660: F0F1 ATP synthase subunit epsilon [K02114]
- atpG (F0320_21650): (GenBank) F0F1 ATP synthase subunit gamma [K02115]
- F0320_04545: cytochrome o ubiquinol oxidase subunit III [K02299]
- F0320_04540: cytochrome o ubiquinol oxidase subunit IV [K02300]
- nagB (F0320_05740): (GenBank) glucosamine-6-phosphate deaminase [K02564; EC 3.5.99.6]
- rfaC (F0320_00515): (GenBank) lipopolysaccharide heptosyltransferase RfaC [K02841; EC 2.4.99.23]
- rfaF (F0320_00520): (GenBank) ADP-heptose--LPS heptosyltransferase RfaF [K02843; EC 2.4.99.24]
- F0320_00485: glycosyltransferase family 4 protein [K02844; EC 2.4.1.-]
- rfaQ (F0320_00490): (GenBank) putative lipopolysaccharide heptosyltransferase III [K02849; EC 2.4.99.25]
- F0320_03265: peptidoglycan glycosyltransferase FtsI [K03587; EC 3.4.16.4]
- ftsI (F0320_12945): (GenBank) peptidoglycan glycosyltransferase FtsI [K03587; EC 3.4.16.4]
- mtgA (F0320_19205): (GenBank) monofunctional biosynthetic peptidoglycan transglycosylase [K03814; EC 2.4.99.28]
- F0320_08000: NAD(P)/FAD-dependent oxidoreductase [K03885; EC 1.6.5.9]
- mrcB (F0320_03560): (GenBank) bifunctional glycosyl transferase/transpeptidase [K05365; EC 2.4.99.28, 3.4.16.4]
- mrcA (F0320_20000): (GenBank) peptidoglycan glycosyltransferase/peptidoglycan DD-transpeptidase MrcA [K05366; EC 2.4.99.28, 3.4.16.4]
- pbpC (F0320_16005): (GenBank) peptidoglycan glycosyltransferase PbpC [K05367; EC 2.4.99.28]
- mrdA (F0320_05590): (GenBank) peptidoglycan DD-transpeptidase MrdA [K05515; EC 3.4.16.4]
- dacA (F0320_05575): (GenBank) D-alanyl-D-alanine carboxypeptidase DacA [K07258; EC 3.4.16.4]
- dacC (F0320_06540): (GenBank) serine-type D-Ala-D-Ala carboxypeptidase [K07258; EC 3.4.16.4]
- dacD (F0320_13960): (GenBank) serine-type D-Ala-D-Ala carboxypeptidase DacD [K07258; EC 3.4.16.4]
- dacB (F0320_19070): (GenBank) serine-type D-Ala-D-Ala carboxypeptidase [K07259; EC 3.4.16.4, 3.4.21.-]
- F0320_18945: SCP2 domain-containing protein [K24843]
- F0320_12830: fumarylacetoacetate hydrolase family protein [K29029; EC 5.3.2.2]

Modules complete in this genome
- Valine/isoleucine biosynthesis, pyruvate => valine / 2-oxobutanoate => isoleucine (M00019)
- Serine biosynthesis, glycerate-3P => serine (M00020)
- Cysteine biosynthesis, serine => cysteine (M00021)
- Shikimate pathway, phosphoenolpyruvate + erythrose-4P => chorismate (M00022)
- Tryptophan biosynthesis, chorismate => tryptophan (M00023)
- Phenylalanine biosynthesis, chorismate => phenylpyruvate => phenylalanine (M00024)
- Tyrosine biosynthesis, chorismate => HPP => tyrosine (M00025)
- Riboflavin biosynthesis, plants and bacteria, GTP => riboflavin/FMN/FAD (M00125)
- Tetrahydrofolate biosynthesis, GTP => THF (M00126)
- Fumarate reductase, prokaryotes (M00150)
- C10-C20 isoprenoid biosynthesis, bacteria (M00364)
- Histidine biosynthesis, PRPP => histidine (M00026)
- Ornithine biosynthesis, glutamate => ornithine (M00028)
- Thiamine biosynthesis, prokaryotes, AIR (+ DXP/tyrosine) => TMP/TPP (M00127)
- De novo purine biosynthesis, PRPP + glutamine => IMP (M00048)
- Adenine ribonucleotide biosynthesis, IMP => ADP,ATP (M00049)
- Guanine ribonucleotide biosynthesis, IMP => GDP,GTP (M00050)
- De novo pyrimidine biosynthesis, glutamine (+ PRPP) => UMP (M00051)
- Pyrimidine ribonucleotide biosynthesis, UMP => UDP/UTP,CDP/CTP (M00052)
- Deoxyribonucleotide biosynthesis, ADP/GDP/CDP/UDP => dATP/dGTP/dCTP/dUTP (M00053)
- Methionine salvage pathway (M00034)
- beta-Oxidation, acyl-CoA synthesis (M00086)
- Polyamine biosynthesis, arginine => agmatine => putrescine => spermidine (M00133)
- KDO2-lipid A biosynthesis, Raetz pathway, LpxL-LpxM type (M00060)
- Glucuronate degradation, glucuronate => pyruvate + glyceraldehyde-3P (M00061)
- CMP-KDO biosynthesis, ribulose-5P => CMP-KDO (M00063)
- ADP-LDmanHep biosynthesis, sedoheptulose-7P => ADP-LDmanHep (M00064)
- Cytochrome bd ubiquinol oxidase (M00153)
- Cysteine biosynthesis, homocysteine + serine => cysteine (M00338)
- Histidine degradation, histidine => N-formiminoglutamate => glutamate (M00045)
- NADH:quinone oxidoreductase, prokaryotes (M00144)
- Succinate dehydrogenase, prokaryotes (M00149)
- Citrate cycle, first carbon oxidation, oxaloacetate => 2-oxoglutarate (M00010)
- Citrate cycle, second carbon oxidation, 2-oxoglutarate => oxaloacetate (M00011)
- Glyoxylate cycle (M00012)
- Glycolysis, core module involving three-carbon compounds (M00002)
- Gluconeogenesis, oxaloacetate => fructose-6P (M00003)
- Pentose phosphate pathway (Pentose phosphate cycle) (M00004)
- PRPP biosynthesis, ribose-5P => PRPP (M00005)
- Pentose phosphate pathway, oxidative phase, glucose-6P => ribulose-5P (M00006)
- Glycolysis (Embden-Meyerhof pathway), glucose => pyruvate (M00001)
- NAD biosynthesis, aspartate => quinolinate => NAD (M00115)
- Menaquinone biosynthesis, chorismate (+ polyprenyl-PP) => menaquinol (M00116)
- Ubiquinone biosynthesis, prokaryotes, chorismate (+ polyprenyl-PP) => ubiquinol (M00117)
- Glutathione biosynthesis, glutamate => glutathione (M00118)
- Pantothenate biosynthesis, valine/L-aspartate => pantothenate (M00119)
- Pentose phosphate pathway, non-oxidative phase, fructose-6P => ribose-5P (M00007)
- Entner-Doudoroff pathway, glucose-6P => glyceraldehyde-3P + pyruvate (M00008)
- Citrate cycle (TCA cycle, Krebs cycle) (M00009)
- Proline biosynthesis, glutamate => proline (M00015)
- Lysine biosynthesis, succinyl-DAP pathway, aspartate => lysine (M00016)
- Methionine biosynthesis, aspartate => homoserine => methionine (M00017)
- Threonine biosynthesis, aspartate => homoserine => threonine (M00018)
- Coenzyme A biosynthesis, pantothenate => CoA (M00120)
- Heme biosynthesis, plants and bacteria, glutamate => heme (M00121)
- Biotin biosynthesis, pimeloyl-ACP/CoA => biotin (M00123)
- Pyridoxal phosphate biosynthesis, erythrose-4P => pyridoxal-P (M00124)
- C5 isoprenoid biosynthesis, non-mevalonate pathway (M00096)
- Assimilatory sulfate reduction, sulfate => H2S (M00176)
- Homoprotocatechuate degradation, homoprotocatechuate => 2-oxohept-3-enedioate (M00533)
- UDP-Glc biosynthesis, Glc => UDP-Glc (M00549)
- Betaine biosynthesis, choline => betaine (M00555)
- Glycine cleavage system (M00621)
- Galactose degradation, Leloir pathway, galactose => alpha-D-glucose-1P (M00632)
- Und-P-alpha-L-Ara4N biosynthesis, UDP-Glc => UDP-L-Ara4FN => Und-P-alpha-L-Ara4N (M00761)
- Cytochrome o ubiquinol oxidase (M00417)
- Assimilatory nitrate reduction, nitrate => ammonia (M00531)
- UDP-Gal biosynthesis, Gal => UDP-Gal (M00554)
- Dissimilatory nitrate reduction, nitrate => ammonia (M00530)
- Trehalose biosynthesis, D-glucose-1P => trehalose (M00565)
- Isoleucine biosynthesis, threonine => 2-oxobutanoate => isoleucine (M00570)
- Pimeloyl-ACP biosynthesis, BioC-BioH pathway, malonyl-ACP => pimeloyl-ACP (M00572)
- Galacturonate degradation, bacteria, galacturonate => pyruvate + glyceraldehyde-3P (M00631)
- F-type ATPase, prokaryotes and chloroplasts (M00157)
- Phosphate acetyltransferase-acetate kinase pathway, acetyl-CoA => acetate (M00579)
- Leucine biosynthesis, 2-oxoisovalerate => 2-oxoisocaproate (M00432)
- Fatty acid biosynthesis, initiation (M00082)
- Fatty acid biosynthesis, elongation (M00083)
- CAM (Crassulacean acid metabolism), dark (M00168)
- Pyruvate oxidation, pyruvate => acetyl-CoA (M00307)
- beta-Oxidation (M00087)
- Phosphatidylethanolamine (PE) biosynthesis, PA => PS => PE (M00093)
- Arginine biosynthesis, ornithine => arginine (M00844)
- Siroheme biosynthesis, glutamyl-tRNA => siroheme (M00846)
- Glycogen degradation, glycogen => glucose-6P (M00855)
- Glycogen biosynthesis, glucose-1P => glycogen/starch (M00854)
- Arginine succinyltransferase pathway, arginine => glutamate (M00879)
- Lipoic acid biosynthesis, plants and bacteria, octanoyl-ACP => dihydrolipoyl-E2/H (M00881)
- Molybdenum cofactor biosynthesis, GTP => molybdenum cofactor (M00880)
- Phenylacetate degradation, phenylaxetate => acetyl-CoA/succinyl-CoA (M00878)
- Pyrimidine deoxyribonucleotide biosynthesis, UDP => dTTP (M00938)
- Pyrimidine degradation, uracil => 3-hydroxypropanoate (M00939)
- Proline degradation, proline => glutamate (M00970)
- UDP-GlcNAc biosynthesis, prokaryotes, Fru-6P => UDP-GlcNAc (M00909)
- Aerobactin biosynthesis, lysine => aerobactin (M00918)
- Thiamine salvage pathway, HMP/HET => TMP (M00899)
- Ubiquinone biosynthesis, O2-independent, prokaryotes, chorismate (+ polyprenyl-PP) => ubiquinol (M00989)
- UDP-MurNAc biosynthesis, Fru-6P => UDP-MurNAc (M00995)
- GDP-L-Fuc biosynthesis, GDP-Man => GDP-L-Fuc (M01016)
- PreQ1 biosynthesis, GTP => 7-Aminomethyl-7-deazaguanine (M00988)
- UDP-GlcA/GalA biosynthesis, UDP-Glc => UDP-GlcA => UDP-GalA (M00999)
- UDP-ManNAcA biosynthesis, UDP-GlcNAc => UDP-ManNAcA (M01014)
- dTDP-D-Fuc4NAc biosynthesis, Glc-1P => dTDP-D-Fuc4NAc (M01025)
- GDP-Man biosynthesis, Fru-6P => GDP-Man (M01000)
